One subsystem of SRR9220742.asm1 (Gibbons-Lab/2021_microbiome_course_data), a genome-scale metabolic model of an organism or community that the file does not name: 72 reactions and 2 genes.
The model file names no subsystems; reactions are grouped by the subsystem or pathway that their identifiers have in BiGG, VMH, KEGG or MetaCyc, so a group may be only a fragment of its pathway.

1. 3 hydroxyacyl Coa dehydratase   3R  3 hydroxypentanoyl CoA
   3 Hydroxpypentoyl CoA <-> H2O + Pent-2-enoyl-CoA  (cytosol)

2. R hydroxy acyl CoA thioesterase  C50
   3 Hydroxpypentoyl CoA + H2O -> 3 Hydroxypentanoic acid + Coenzyme A + H+  (cytosol)
   Genes: k141_19_56

3. 3R  3 Hydroxyacyl CoANADP oxidoreductase, EC 1.1.1.36
   3-Oxodecanoyl-CoA + H+ + Nicotinamide adenine dinucleotide phosphate - reduced <-> (R)-Hydroxydecanoyl-CoA + Nicotinamide adenine dinucleotide phosphate  (cytosol)
   Genes: k141_23_268
   MetaNetX MNXR104020

4. 3 hydroxyacyl Coa dehydratase   3R  3 hydroxydecanoyl CoA
   (R)-Hydroxydecanoyl-CoA <-> Trans-Dec-2-enoyl-CoA + H2O  (cytosol)

5. R hydroxy acyl CoA thioesterase  C100
   (R)-Hydroxydecanoyl-CoA + H2O -> 3 hydroxydecanoic acid + Coenzyme A + H+  (cytosol)
   Genes: k141_19_56

6. R 3 Hydroxyacid Acyl CoA Synthetase  C100
   3 hydroxydecanoic acid + ATP + Coenzyme A -> (R)-Hydroxydecanoyl-CoA + AMP + Diphosphate  (cytosol)

7. R  Hydroxyacyl CoANADP oxidoreductase
   3-Oxododecanoyl-CoA + H+ + Nicotinamide adenine dinucleotide phosphate - reduced <-> (R)-3-Hydroxydodecanoyl-CoA + Nicotinamide adenine dinucleotide phosphate  (cytosol)
   Genes: k141_23_268
   Rhea 45848, 45849; MetaNetX MNXR104021

8. R hydroxy acyl CoA thioesterase  C120
   (R)-3-Hydroxydodecanoyl-CoA + H2O -> 3 Hydroxydodecanoic acid + Coenzyme A + H+  (cytosol)
   Genes: k141_19_56

9. R  Hydroxyacyl CoANADP oxidoreductase
   3 oxo 5Z dodedecenyl CoA + H+ + Nicotinamide adenine dinucleotide phosphate - reduced <-> (R)-Hydroxydodecanoyl-5-en-CoA + Nicotinamide adenine dinucleotide phosphate  (cytosol)
   Genes: k141_23_268

10. 3 hydroxyacyl Coa dehydratase   3R  3 hydroxy  5Z  dodedecenyl CoA
   (R)-Hydroxydodecanoyl-5-en-CoA <-> Trans cis dodedeca 2 5 dienoyl CoA + H2O  (cytosol)

11. R hydroxy acyl CoA thioesterase  C121
   (R)-Hydroxydodecanoyl-5-en-CoA + H2O -> 3 Hydroxydodecanoic 5 en acid + Coenzyme A + H+  (cytosol)
   Genes: k141_19_56

12. R 3 Hydroxyacid Acyl CoA Synthetase  C121
   3 Hydroxydodecanoic 5 en acid + ATP + Coenzyme A -> (R)-Hydroxydodecanoyl-5-en-CoA + AMP + Diphosphate  (cytosol)

13. R  Hydroxyacyl CoANADP oxidoreductase
   3 oxo 6Z dodedecenyl CoA + H+ + Nicotinamide adenine dinucleotide phosphate - reduced <-> 3 hydroxy 6Z dodedecenyl CoA + Nicotinamide adenine dinucleotide phosphate  (cytosol)
   Genes: k141_23_268

14. R hydroxy acyl CoA thioesterase  C121d6
   3 hydroxy 6Z dodedecenyl CoA + H2O -> 3 Hydroxydodecanoic 6 en acid + Coenzyme A + H+  (cytosol)
   Genes: k141_19_56

15. 3R  3 Hydroxyacyl CoANADP oxidoreductase, EC 1.1.1.36
   3-Oxotetradecanoyl-CoA + H+ + Nicotinamide adenine dinucleotide phosphate - reduced <-> (R)-3-hydroxytetradecanoyl-coa + Nicotinamide adenine dinucleotide phosphate  (cytosol)
   Genes: k141_23_268
   MetaNetX MNXR104022

16. R hydroxy acyl CoA thioesterase  C140
   (R)-3-hydroxytetradecanoyl-coa + H2O -> 3 Hydroxytetradecanoic acid + Coenzyme A + H+  (cytosol)
   Genes: k141_19_56

17. R  Hydroxyacyl CoANADP oxidoreductase
   3 oxo 5Z tetradecenyl CoA + H+ + Nicotinamide adenine dinucleotide phosphate - reduced <-> 3 hydroxy 5Z tetradecenyl CoA + Nicotinamide adenine dinucleotide phosphate  (cytosol)
   Genes: k141_23_268

18. 3 hydroxyacyl Coa dehydratase   3R  3 hydroxy  5Z  tetradecenyl CoA
   3 hydroxy 5Z tetradecenyl CoA <-> H2O + Trans cis tetradeca 2 5 dienoyl CoA  (cytosol)

19. R hydroxy acyl CoA thioesterase  C141
   3 hydroxy 5Z tetradecenyl CoA + H2O -> 3 hydroxy 5Z tetradecenic acid + Coenzyme A + H+  (cytosol)
   Genes: k141_19_56

20. R 3 Hydroxyacid Acyl CoA Synthetase  C141
   3 hydroxy 5Z tetradecenic acid + ATP + Coenzyme A -> 3 hydroxy 5Z tetradecenyl CoA + AMP + Diphosphate  (cytosol)

21. R  Hydroxyacyl CoANADP oxidoreductase
   3 oxo 7Z tetradecenyl CoA + H+ + Nicotinamide adenine dinucleotide phosphate - reduced <-> (R)-3-hydroxy-cis-myristol-7-eoyl-CoA + Nicotinamide adenine dinucleotide phosphate  (cytosol)
   Genes: k141_23_268

22. 3 hydroxyacyl Coa dehydratase   3R  3 hydroxy  7Z  tetradecenyl CoA
   (R)-3-hydroxy-cis-myristol-7-eoyl-CoA <-> H2O + Trans cis tetradeca 2 7 dienoyl CoA  (cytosol)

23. R hydroxy acyl CoA thioesterase  C141
   (R)-3-hydroxy-cis-myristol-7-eoyl-CoA + H2O -> 3 hydroxy cis myristol 7 en + Coenzyme A + H+  (cytosol)
   Genes: k141_19_56

24. R 3 Hydroxyacid Acyl CoA Synthetase  C141
   3 hydroxy cis myristol 7 en + ATP + Coenzyme A -> (R)-3-hydroxy-cis-myristol-7-eoyl-CoA + AMP + Diphosphate  (cytosol)

25. R  Hydroxyacyl CoANADP oxidoreductase
   3 oxo 5Z 8Z tetradec dienyl CoA + H+ + Nicotinamide adenine dinucleotide phosphate - reduced <-> 3 hydroxy 5Z 8Z tetradecedienyl CoA + Nicotinamide adenine dinucleotide phosphate  (cytosol)
   Genes: k141_23_268

26. R hydroxy acyl CoA thioesterase  C142
   3 hydroxy 5Z 8Z tetradecedienyl CoA + H2O -> 3 hydroxy 5Z 8Z tetradecedienic acid + Coenzyme A + H+  (cytosol)
   Genes: k141_19_56

27. R 3 Hydroxyacid Acyl CoA Synthetase  C142
   3 hydroxy 5Z 8Z tetradecedienic acid + ATP + Coenzyme A -> 3 hydroxy 5Z 8Z tetradecedienyl CoA + AMP + Diphosphate  (cytosol)

28. 3R  3 Hydroxyacyl CoANADP oxidoreductase, EC 1.1.1.36
   3-Oxohexanoyl-CoA + H+ + Nicotinamide adenine dinucleotide phosphate - reduced <-> (R)-Hydroxyhexanoyl-CoA + Nicotinamide adenine dinucleotide phosphate  (cytosol)
   Genes: k141_23_268
   MetaNetX MNXR104023

29. R hydroxy acyl CoA thioesterase  C60
   (R)-Hydroxyhexanoyl-CoA + H2O -> 3 hydroxyhexanoic acid + Coenzyme A + H+  (cytosol)
   Genes: k141_19_56

30. 3R  3 Hydroxyacyl CoANADP oxidoreductase
   3 oxoheptanoyl CoA + H+ + Nicotinamide adenine dinucleotide phosphate - reduced <-> 3 Hydroxyheptanoyl CoA + Nicotinamide adenine dinucleotide phosphate  (cytosol)
   Genes: k141_23_268

31. 3 hydroxyacyl Coa dehydratase   3R  3 hydroxyheptanoyl CoA
   3 Hydroxyheptanoyl CoA <-> H2O + Hep 2 enoyl CoA  (cytosol)

32. R hydroxy acyl CoA thioesterase  C70
   3 Hydroxyheptanoyl CoA + H2O -> 3 hydroxyheptanoic acid + Coenzyme A + H+  (cytosol)
   Genes: k141_19_56

33. R 3 Hydroxyacid Acyl CoA Synthetase  C70
   3 hydroxyheptanoic acid + ATP + Coenzyme A -> 3 Hydroxyheptanoyl CoA + AMP + Diphosphate  (cytosol)

34. 3R  3 Hydroxyacyl CoANADP oxidoreductase, EC 1.1.1.36
   3-Oxooctanoyl-CoA + H+ + Nicotinamide adenine dinucleotide phosphate - reduced <-> (R)-Hydroxyoctanoyl-CoA + Nicotinamide adenine dinucleotide phosphate  (cytosol)
   Genes: k141_23_268
   MetaNetX MNXR104024

35. R hydroxy acyl CoA thioesterase  C80
   (R)-Hydroxyoctanoyl-CoA + H2O -> 3 hydroxyoctanoic acid + Coenzyme A + H+  (cytosol)
   Genes: k141_19_56

36. 3R  3 Hydroxyacyl CoANADP oxidoreductase
   3 Oxononanoyl CoA + H+ + Nicotinamide adenine dinucleotide phosphate - reduced <-> 3 Hydroxynonanoyl CoA + Nicotinamide adenine dinucleotide phosphate  (cytosol)
   Genes: k141_23_268

37. R hydroxy acyl CoA thioesterase  C90
   3 Hydroxynonanoyl CoA + H2O -> 3 hydroxynonanoic acid + Coenzyme A + H+  (cytosol)
   Genes: k141_19_56

38. R 3 Hydroxyacid Acyl CoA Synthetase  C90
   3 hydroxynonanoic acid + ATP + Coenzyme A -> 3 Hydroxynonanoyl CoA + AMP + Diphosphate  (cytosol)

39. R  Hydroxyacyl CoANADP oxidoreductase
   3 Oxophenyldecanoyl CoA + H+ + Nicotinamide adenine dinucleotide phosphate - reduced <-> 3 Hydroxyphenyldecanoyl CoA + Nicotinamide adenine dinucleotide phosphate  (cytosol)
   Genes: k141_23_268

40. R hydroxy phenyl acyl CoA thioesterase  Phenyl C100
   3 Hydroxyphenyldecanoyl CoA + H2O -> 3 Hydroxy 10 phenyldecanoic acid + Coenzyme A + H+  (cytosol)
   Genes: k141_19_56

41. R 3 Hydroxyacid Acyl CoA Synthetase  Phenyl C100
   3 Hydroxy 10 phenyldecanoic acid + ATP + Coenzyme A -> 3 Hydroxyphenyldecanoyl CoA + AMP + Diphosphate  (cytosol)

42. R  Hydroxyacyl CoANADP oxidoreductase
   3 Oxophenylbutanoyl CoA + H+ + Nicotinamide adenine dinucleotide phosphate - reduced <-> 3 Hydroxyphenylbutanoyl CoA + Nicotinamide adenine dinucleotide phosphate  (cytosol)
   Genes: k141_23_268

43. R hydroxy phenyl acyl CoA thioesterase  Phenyl C40
   3 Hydroxyphenylbutanoyl CoA + H2O -> 3 Hydroxyphenylbutanoic acid + Coenzyme A + H+  (cytosol)
   Genes: k141_19_56

44. R 3 Hydroxyacid Acyl CoA Synthetase  Phenyl C40
   3 Hydroxyphenylbutanoic acid + ATP + Coenzyme A -> 3 Hydroxyphenylbutanoyl CoA + AMP + Diphosphate  (cytosol)

45. R  Hydroxyacyl CoANADP oxidoreductase
   3 Oxophenylpentanoyl CoA + H+ + Nicotinamide adenine dinucleotide phosphate - reduced <-> 3 Hydroxyphenylpentanoyl CoA + Nicotinamide adenine dinucleotide phosphate  (cytosol)
   Genes: k141_23_268

46. 3 hydroxyacyl Coa dehydratase   3R  3 hydroxyphenylpentanoyl CoA
   3 Hydroxyphenylpentanoyl CoA <-> H2O + Phenyl pent 2 enoyl CoA  (cytosol)

47. R hydroxy phenyl acyl CoA thioesterase  Phenyl C50
   3 Hydroxyphenylpentanoyl CoA + H2O -> 3 Hydroxy 5 phenylpentanoic acic + Coenzyme A + H+  (cytosol)
   Genes: k141_19_56

48. R 3 Hydroxyacid Acyl CoA Synthetase  Phenyl C50
   3 Hydroxy 5 phenylpentanoic acic + ATP + Coenzyme A -> 3 Hydroxyphenylpentanoyl CoA + AMP + Diphosphate  (cytosol)

49. R  Hydroxyacyl CoANADP oxidoreductase
   3 Oxophenylhexanoyl CoA + H+ + Nicotinamide adenine dinucleotide phosphate - reduced <-> 3 Hydroxyphenylhexanoyl CoA + Nicotinamide adenine dinucleotide phosphate  (cytosol)
   Genes: k141_23_268

50. R hydroxy phenyl acyl CoA thioesterase  Phenyl C60
   3 Hydroxyphenylhexanoyl CoA + H2O -> 3 Hydroxy 6 phenylhexanoic acid + Coenzyme A + H+  (cytosol)
   Genes: k141_19_56

51. R  Hydroxyacyl CoANADP oxidoreductase
   3 Oxophenylheptanoyl CoA + H+ + Nicotinamide adenine dinucleotide phosphate - reduced <-> 3 Hydroxyphenylheptanoyl CoA + Nicotinamide adenine dinucleotide phosphate  (cytosol)
   Genes: k141_23_268

52. 3 hydroxyacyl Coa dehydratase   3R  3 hydroxyphenylheptanoyl CoA
   3 Hydroxyphenylheptanoyl CoA <-> H2O + Phenyl hepta 2 enoyl CoA  (cytosol)

53. R hydroxy phenyl acyl CoA thioesterase  Phenyl C70
   3 Hydroxyphenylheptanoyl CoA + H2O -> 3 Hydroxy 7 phenylheptanoic acid + Coenzyme A + H+  (cytosol)
   Genes: k141_19_56

54. R 3 Hydroxyacid Acyl CoA Synthetase  Phenyl C70
   3 Hydroxy 7 phenylheptanoic acid + ATP + Coenzyme A -> 3 Hydroxyphenylheptanoyl CoA + AMP + Diphosphate  (cytosol)

55. R  Hydroxyacyl CoANADP oxidoreductase
   3 Oxophenyloctanoyl CoA + H+ + Nicotinamide adenine dinucleotide phosphate - reduced <-> 3 Hydroxyphenyloctanoyl CoA + Nicotinamide adenine dinucleotide phosphate  (cytosol)
   Genes: k141_23_268

56. 3 hydroxyacyl Coa dehydratase   3R  3 hydroxyphenyloctanoyl CoA
   3 Hydroxyphenyloctanoyl CoA <-> H2O + Phenyl octa 2 enoyl CoA  (cytosol)

57. R hydroxy phenyl acyl CoA thioesterase  Phenyl C80
   3 Hydroxyphenyloctanoyl CoA + H2O -> 3 Hydroxy 8 phenyloctanoic acid + Coenzyme A + H+  (cytosol)
   Genes: k141_19_56

58. R 3 Hydroxyacid Acyl CoA Synthetase  Phenyl C80
   3 Hydroxy 8 phenyloctanoic acid + ATP + Coenzyme A -> 3 Hydroxyphenyloctanoyl CoA + AMP + Diphosphate  (cytosol)

59. R  Hydroxyacyl CoANADP oxidoreductase
   3 Oxophenylnonanoyl CoA + H+ + Nicotinamide adenine dinucleotide phosphate - reduced <-> 3 Hydroxyphenylnonanoyl CoA + Nicotinamide adenine dinucleotide phosphate  (cytosol)
   Genes: k141_23_268

60. R hydroxy phenyl acyl CoA thioesterase  Phenyl C90
   3 Hydroxyphenylnonanoyl CoA + H2O -> 3 Hydroxy 9 phenylnonanoic acid + Coenzyme A + H+  (cytosol)
   Genes: k141_19_56

61. R 3 Hydroxyacid Acyl CoA Synthetase  Phenyl C90
   3 Hydroxy 9 phenylnonanoic acid + ATP + Coenzyme A -> 3 Hydroxyphenylnonanoyl CoA + AMP + Diphosphate  (cytosol)

62. R  Hydroxyacyl CoANADP oxidoreductase
   3 Oxo 6 acetylthiohexanoyl CoA + H+ + Nicotinamide adenine dinucleotide phosphate - reduced <-> 3 Hydroxy 6 acetylthiohexanoyl CoA + Nicotinamide adenine dinucleotide phosphate  (cytosol)
   Genes: k141_23_268

63. 3 hydroxyacyl Coa dehydratase   3R  3 hydroxy 6 acetylthiohexanoyl CoA
   3 Hydroxy 6 acetylthiohexanoyl CoA <-> 6 acetylthiohex 2 enoyl CoA + H2O  (cytosol)

64. R hydroxy acetylthio acyl CoA thioesterase  Acetylthio C60
   3 Hydroxy 6 acetylthiohexanoyl CoA + H2O -> 3 Hydroxy 6acetylthiohexanoic acid + Coenzyme A + H+  (cytosol)
   Genes: k141_19_56

65. R 3 Hydroxyacid Acyl CoA Synthetase  Acetylthio C60
   3 Hydroxy 6acetylthiohexanoic acid + ATP + Coenzyme A -> 3 Hydroxy 6 acetylthiohexanoyl CoA + AMP + Diphosphate  (cytosol)

66. R 3 Hydroxyacid Acyl CoA Synthetase  C101
   3 Hydroxy 4Z decenic acid + ATP + Coenzyme A -> 3 Hydroxy 4Z decenoyl CoA + AMP + Diphosphate  (cytosol)

67. 3 hydroxyacyl Coa dehydratase   R  3 hydroxy  4Z  decenyl CoA
   3 Hydroxy 4Z decenoyl CoA <-> 2 trans 4 cis decadienoyl CoA + H2O  (cytosol)

68. R hydroxy phenyl acyl CoA thioesterase  C101
   3 Hydroxy 4Z decenoyl CoA + H2O -> 3 Hydroxy 4Z decenic acid + Coenzyme A + H+  (cytosol)
   Genes: k141_19_56

69. R 3 Hydroxyacid Acyl CoA Synthetase  C160
   3 Hydroxyhexadecanoic acid + ATP + Coenzyme A -> 3 Hydroxyhexadecanoyl CoA + AMP + Diphosphate  (cytosol)

70. R hydroxy acyl CoA thioesterase  C160
   3 Hydroxyhexadecanoyl CoA + H2O -> 3 Hydroxyhexadecanoic acid + Coenzyme A + H+  (cytosol)
   Genes: k141_19_56

71. R 3 Hydroxyacid Acyl CoA Synthetase  Acetylthio C40
   3 Hydroxy 4 acetylthiobutanoic acid + ATP + Coenzyme A -> 3 Hydroxy 4 acetylthiobutanyl CoA + AMP + Diphosphate  (cytosol)

72. R hydroxy acetylthio acyl CoA thioesterase  Acetylthio C40
   3 Hydroxy 4 acetylthiobutanyl CoA + H2O -> 3 Hydroxy 4 acetylthiobutanoic acid + Coenzyme A + H+  (cytosol)
   Genes: k141_19_56

Genes: k141_19_56, k141_23_268

Subsystem: PHAs Metabolism